fatty acid salvage in an organism or community that the file does not name
Subsystem of 370_genome (pavan-kumar-s/community_modelling), a genome-scale metabolic model of an organism or community that the file does not name. It holds 33 reactions and 4 genes.

1. Butanoate:CoA ligase (AMP-forming) (rxn00873_c0), EC 6.2.1.3
   ATP + CoA + Butyrate => H+ + AMP + PPi + Butyryl-CoA  (cytosol)
   Genes: NODE_1_938702_936915 or NODE_1_547696_545921 or NODE_2_264072_262264 or NODE_3_23085_24905

2. Palmitate:CoA ligase (AMP-forming) (rxn00947_c0), EC 6.2.1.3
   ATP + CoA + Palmitate => H+ + AMP + PPi + Palmitoyl-CoA  (cytosol)
   Genes: NODE_1_938702_936915 or NODE_1_547696_545921 or NODE_2_264072_262264 or NODE_3_23085_24905

3. FACOAL140(ISO) (rxn05247_c0), EC 6.2.1.3
   ATP + CoA + fa1 => AMP + PPi + fa1coa  (cytosol)
   Genes: NODE_1_938702_936915 or NODE_1_547696_545921 or NODE_2_264072_262264 or NODE_3_23085_24905

4. FACOAL150(anteiso) (rxn05248_c0), EC 6.2.1.3
   ATP + CoA + fa4 => AMP + PPi + fa4coa  (cytosol)
   Genes: NODE_1_938702_936915 or NODE_1_547696_545921 or NODE_2_264072_262264 or NODE_3_23085_24905

5. FACOAL150(ISO) (rxn05249_c0), EC 6.2.1.3
   ATP + CoA + fa3 => AMP + PPi + fa3coa  (cytosol)
   Genes: NODE_1_938702_936915 or NODE_1_547696_545921 or NODE_2_264072_262264 or NODE_3_23085_24905

6. FACOAL160(ISO) (rxn05250_c0), EC 6.2.1.3
   ATP + CoA + fa6 => AMP + PPi + fa6coa  (cytosol)
   Genes: NODE_1_938702_936915 or NODE_1_547696_545921 or NODE_2_264072_262264 or NODE_3_23085_24905

7. FACOAL170(anteiso) (rxn05251_c0), EC 6.2.1.3
   ATP + CoA + fa12 => AMP + PPi + fa12coa  (cytosol)
   Genes: NODE_1_938702_936915 or NODE_1_547696_545921 or NODE_2_264072_262264 or NODE_3_23085_24905

8. FACOAL170(ISO) (rxn05252_c0), EC 6.2.1.3
   ATP + CoA + fa11 => AMP + PPi + fa11coa  (cytosol)
   Genes: NODE_1_938702_936915 or NODE_1_547696_545921 or NODE_2_264072_262264 or NODE_3_23085_24905

9. acyl-coenzyme A ligase (rxn05736_c0), EC 6.2.1.3
   ATP + CoA + Myristic acid => H+ + AMP + PPi + Myristoyl-CoA  (cytosol)
   Genes: NODE_1_938702_936915 or NODE_1_547696_545921 or NODE_2_264072_262264 or NODE_3_23085_24905

10. fatty-acid-CoA ligase (decanoate transport via vectoral Co-A coupling) (rxn08448_c0), EC 6.2.1.3
   ATP [cytosol] + CoA [cytosol] + H+ [extracellular space] + Decanoate [extracellular space] => 2 H+ [cytosol] + AMP [cytosol] + PPi [cytosol] + Decanoyl-CoA [cytosol]
   Genes: NODE_1_938702_936915 or NODE_1_547696_545921 or NODE_2_264072_262264 or NODE_3_23085_24905

11. fatty-acid-CoA ligase (dodecanoate transport via vectoral Co-A coupling) (rxn08449_c0), EC 6.2.1.3
   ATP [cytosol] + CoA [cytosol] + H+ [extracellular space] + ddca [extracellular space] => 2 H+ [cytosol] + AMP [cytosol] + PPi [cytosol] + Lauroyl-CoA [cytosol]
   Genes: NODE_1_938702_936915 or NODE_1_547696_545921 or NODE_2_264072_262264 or NODE_3_23085_24905

12. fatty-acid-CoA ligase (tetradecanoate transport via vectoral Co-A coupling) (rxn08450_c0), EC 6.2.1.3
   ATP [cytosol] + CoA [cytosol] + H+ [extracellular space] + Myristic acid [extracellular space] => 2 H+ [cytosol] + AMP [cytosol] + PPi [cytosol] + Myristoyl-CoA [cytosol]
   Genes: NODE_1_938702_936915 or NODE_1_547696_545921 or NODE_2_264072_262264 or NODE_3_23085_24905

13. fatty-acid-CoA ligase (tetradecenoate transport via vectoral Co-A coupling) (rxn08451_c0), EC 6.2.1.3
   ATP [cytosol] + CoA [cytosol] + H+ [extracellular space] + tetradecenoate [extracellular space] => H+ [cytosol] + AMP [cytosol] + PPi [cytosol] + Tetradecenoyl-CoA [cytosol]
   Genes: NODE_1_938702_936915 or NODE_1_547696_545921 or NODE_2_264072_262264 or NODE_3_23085_24905

14. fatty-acid-CoA ligase (hexadecanoate transport via vectoral Co-A coupling) (rxn08452_c0), EC 6.2.1.3
   ATP [cytosol] + CoA [cytosol] + H+ [extracellular space] + Palmitate [extracellular space] => 2 H+ [cytosol] + AMP [cytosol] + PPi [cytosol] + Palmitoyl-CoA [cytosol]
   Genes: NODE_1_938702_936915 or NODE_1_547696_545921 or NODE_2_264072_262264 or NODE_3_23085_24905

15. fatty-acid-CoA ligase (hexadecenoate transport via vectoral Co-A coupling) (rxn08453_c0), EC 6.2.1.3
   ATP [cytosol] + CoA [cytosol] + H+ [extracellular space] + hexadecenoate [extracellular space] => H+ [cytosol] + AMP [cytosol] + PPi [cytosol] + Hexadecenoyl-CoA [cytosol]
   Genes: NODE_1_938702_936915 or NODE_1_547696_545921 or NODE_2_264072_262264 or NODE_3_23085_24905

16. fatty-acid-CoA ligase (octadecanoate transport via vectoral Co-A coupling) (rxn08454_c0), EC 6.2.1.3
   ATP [cytosol] + CoA [cytosol] + H+ [extracellular space] + ocdca [extracellular space] => 2 H+ [cytosol] + AMP [cytosol] + PPi [cytosol] + strcoa [cytosol]
   Genes: NODE_1_938702_936915 or NODE_1_547696_545921 or NODE_2_264072_262264 or NODE_3_23085_24905

17. fatty-acid-CoA ligase (octadecenoate transport via vectoral Co-A coupling) (rxn08455_c0), EC 6.2.1.3
   ATP [cytosol] + CoA [cytosol] + H+ [extracellular space] + octadecenoate [extracellular space] => H+ [cytosol] + AMP [cytosol] + PPi [cytosol] + Octadecenoyl-CoA [cytosol]
   Genes: NODE_1_938702_936915 or NODE_1_547696_545921 or NODE_2_264072_262264 or NODE_3_23085_24905

18. fatty-acid-CoA ligase (hexanoate transport via vectoral Co-A coupling) (rxn08456_c0), EC 6.2.1.3
   ATP [cytosol] + CoA [cytosol] + H+ [extracellular space] + Hexanoate [extracellular space] => 2 H+ [cytosol] + AMP [cytosol] + PPi [cytosol] + Hexanoyl-CoA [cytosol]
   Genes: NODE_1_938702_936915 or NODE_1_547696_545921 or NODE_2_264072_262264 or NODE_3_23085_24905

19. fatty-acid-CoA ligase (octanoate transport via vectoral Co-A coupling) (rxn08457_c0), EC 6.2.1.3
   ATP [cytosol] + CoA [cytosol] + H+ [extracellular space] + octanoate [extracellular space] => 2 H+ [cytosol] + AMP [cytosol] + PPi [cytosol] + Octanoyl-CoA [cytosol]
   Genes: NODE_1_938702_936915 or NODE_1_547696_545921 or NODE_2_264072_262264 or NODE_3_23085_24905

20. octanoyl-CoA ligase (rxn09444_c0), EC 6.2.1.3
   ATP + CoA + octanoate => H+ + AMP + PPi + Octanoyl-CoA  (cytosol)
   Genes: NODE_1_938702_936915 or NODE_1_547696_545921 or NODE_2_264072_262264 or NODE_3_23085_24905

21. fatty-acid--CoA ligase (octadecynoate) (rxn09447_c0), EC 6.2.1.3
   ATP + CoA + octadecynoate => AMP + PPi + Octadecynoyl-CoA  (cytosol)
   Genes: NODE_1_938702_936915 or NODE_1_547696_545921 or NODE_2_264072_262264 or NODE_3_23085_24905

22. acyl-coenzyme A ligase (rxn09449_c0), EC 6.2.1.3
   ATP + CoA + ocdca => H+ + AMP + PPi + strcoa  (cytosol)
   Genes: NODE_1_938702_936915 or NODE_1_547696_545921 or NODE_2_264072_262264 or NODE_3_23085_24905

23. acyl-coenzyme A ligase (rxn09452_c0), EC 6.2.1.3
   ATP + CoA + ddca => H+ + AMP + PPi + Lauroyl-CoA  (cytosol)
   Genes: NODE_1_938702_936915 or NODE_1_547696_545921 or NODE_2_264072_262264 or NODE_3_23085_24905

24. fatty-acid--CoA ligase (decanoate), peroxisomal (rxn09453_c0), EC 6.2.1.3
   ATP + CoA + Decanoate => H+ + AMP + PPi + Decanoyl-CoA  (cytosol)
   Genes: NODE_1_938702_936915 or NODE_1_547696_545921 or NODE_2_264072_262264 or NODE_3_23085_24905

25. fatty-acid--CoA ligase (Iso-C16:1) (rxn10019_c0), EC 6.2.1.3
   ATP + CoA + Fatty acid (Iso-C16:1) <=> H+ + AMP + PPi + Iso-C16:1 CoA  (cytosol)
   Genes: NODE_1_938702_936915 or NODE_1_547696_545921 or NODE_2_264072_262264 or NODE_3_23085_24905

26. fatty-acid--CoA ligase (anteiso-C17:1) (rxn10020_c0), EC 6.2.1.3
   ATP + CoA + Fatty acid (Anteiso-C17:1) <=> H+ + AMP + PPi + Anteiso-C17:1 CoA  (cytosol)
   Genes: NODE_1_938702_936915 or NODE_1_547696_545921 or NODE_2_264072_262264 or NODE_3_23085_24905

27. fatty-acid--CoA ligase (Iso-C17:1) (rxn10021_c0), EC 6.2.1.3
   ATP + CoA + Fatty acid (Iso-C17:1) <=> H+ + AMP + PPi + Iso-C17:1 CoA  (cytosol)
   Genes: NODE_1_938702_936915 or NODE_1_547696_545921 or NODE_2_264072_262264 or NODE_3_23085_24905

28. fatty-acid--CoA ligase (Iso-C14:0) (rxn10404_c0), EC 6.2.1.3
   ATP + CoA + fa1 => AMP + PPi + Iso-C14:0 CoA  (cytosol)
   Genes: NODE_1_938702_936915 or NODE_1_547696_545921 or NODE_2_264072_262264 or NODE_3_23085_24905

29. fatty-acid--CoA ligase (anteiso-C15:0) (rxn10405_c0), EC 6.2.1.3
   ATP + CoA + fa4 => AMP + PPi + Anteiso-C15:0 CoA  (cytosol)
   Genes: NODE_1_938702_936915 or NODE_1_547696_545921 or NODE_2_264072_262264 or NODE_3_23085_24905

30. fatty-acid--CoA ligase (Iso-C15:0) (rxn10406_c0), EC 6.2.1.3
   ATP + CoA + fa3 => AMP + PPi + Iso-C15:0 CoA  (cytosol)
   Genes: NODE_1_938702_936915 or NODE_1_547696_545921 or NODE_2_264072_262264 or NODE_3_23085_24905

31. fatty-acid--CoA ligase (Iso-C16:0) (rxn10407_c0), EC 6.2.1.3
   ATP + CoA + fa6 => AMP + PPi + Iso-C16:0 CoA  (cytosol)
   Genes: NODE_1_938702_936915 or NODE_1_547696_545921 or NODE_2_264072_262264 or NODE_3_23085_24905

32. fatty-acid--CoA ligase (Iso-C17:0) (rxn10409_c0), EC 6.2.1.3
   ATP + CoA + fa11 => AMP + PPi + Iso-C17:0 CoA  (cytosol)
   Genes: NODE_1_938702_936915 or NODE_1_547696_545921 or NODE_2_264072_262264 or NODE_3_23085_24905

33. acyl coa transferase (c18:1(c9)) (rxn12282_c0), EC 6.2.1.3
   ATP + CoA + Oleate => H+ + AMP + PPi + cis-octadec-9-enoyl-coa  (cytosol)
   Genes: NODE_1_938702_936915 or NODE_1_547696_545921 or NODE_2_264072_262264 or NODE_3_23085_24905

Genes: NODE_1_938702_936915, NODE_1_547696_545921, NODE_2_264072_262264, NODE_3_23085_24905